One subsystem of AGORA 1.03 Enterococcus dispar ATCC 51266, a genome-scale metabolic model of Enterococcus dispar ATCC 51266: 7 reactions and 1 gene.

- ATP + Cobinamide + H+ <=> Adenosyl cobinamide + triphosphate(5-) in the cytosol. Cobinamide adenyltransferase (EC 2.5.1.17), encoded by unknown gene.
- Adenosyl cobinamide + ATP => Adenosyl cobinamide phosphate + ADP + H+ in the cytosol. Adenosyl cobinamide kinase (EC 2.7.1.156), encoded by unknown gene.
- Adenosyl cobinamide phosphate + GTP + H+ => Adenosine-GDP-cobinamide + Diphosphate in the cytosol. Adenosyl cobinamide phosphate guanyltransferase (EC 2.7.7.62), encoded by unknown gene.
- Adenosine-GDP-cobinamide + N1-(alpha-D-ribosyl)-5,6-dimethylbenzimidazole => Adenosylcobalamin + GMP + H+ in the cytosol. Adenosylcobalamin 5-phosphate synthase (EC 2.7.8.26), encoded by unknown gene.
- cobalt-precorrin 8 <=> Cobyrinate in the cytosol. precorrin-8X methylmutase (EC 5.4.99.60), encoded by g.29867.CDS.2254.
- H+ + Precorrin 8 => Hydrogenobyrinate in the cytosol. precorrin-8X methylmutase (EC 5.4.99.61), encoded by g.29867.CDS.2254.
- N1-(5-Phospho-alpha-D-ribosyl)-5,6-dimethylbenzimidazole + H2O => phosphate + N1-(alpha-D-ribosyl)-5,6-dimethylbenzimidazole in the cytosol. alpha-ribazole 5-phosphate phosphatase (EC 3.1.3.73), encoded by unknown gene.

Subsystem: Vitamin B12 metabolism